One subsystem of AGORA2 Escherichia coli KTE226, a genome-scale metabolic model of Escherichia coli KTE226, version 2.01: 205 reactions and 76 genes (part 1 of 2).

- 2-Acyl-1-(1-Alkenyl)-Sn-Glycero-3-Phosphate + H2O <-> 1-Alkenyl-2-acylglycerol + 2 H+ + phosphate in the cytosol. 2-Acyl-1-(1-alkenyl)-sn-glycero-3-phosphate hydrolase, encoded by WP_001298457.1.
- 1-Alkenyl-2-acylglycerol + CDPcholine <-> Choline plasmalogen + CMP + H+ in the cytosol. CDPcholine:1-alkenyl-2-acylglycerol cholinephosphotransferase, encoded by WP_001296197.1.
- 1-alkyl-sn-glycerol 3-phosphate(1-) + Acetyl-CoA + H+ <-> 2-Acetyl-1-alkyl-sn-glycero-3-phosphate + CoA in the cytosol. Acetyl-CoA:1-alkyl-sn-glycero-3-phosphate 2-O-acetyltransferase, encoded by WP_000989440.1 or A17Q_RS11495.
- 14-methyl-hexa-decanoyl-ACP + CoA <-> acyl carrier protein + fa12coa,Anteiso-C17:0 CoA Anteisoheptadecanoyl-CoA in the cytosol. 14-methyl-hexa-decanoyl-ACP[acyl-carrier-protein] transferase (EC 2.3.1.180), encoded by A17Q_RS14705 or A17Q_RS10110.
- 2-methylbutanoyl-CoA(4-) + acyl carrier protein <-> 2-methylbutanoyl-ACP,2-methylbutyryl-ACP + CoA in the cytosol. 2-methylbutanoyl-CoA[acyl-carrier-protein] transferase (EC 2.3.1.180), encoded by A17Q_RS10110 or A17Q_RS14705.
- 12-methyl-tetra-decanoyl-ACP + CoA <-> acyl carrier protein + fa4coa,Anteiso-C15:0 CoA Anteisopentadecanoyl-CoA in the cytosol. 12-methyl-tetra-decanoyl-ACP[acyl-carrier-protein] transferase (EC 2.3.1.180), encoded by A17Q_RS14705 or A17Q_RS10110.
- acyl carrier protein + isobutyryl-CoA(4-) <-> 2-methylpropionyl-ACP,isobutyryl-ACP + CoA in the cytosol. 2-methylpropionyl-CoA[acyl-carrier-protein] transferase (EC 2.3.1.180), encoded by A17Q_RS10110 or A17Q_RS14705.
- 14-methyl-pentadecanoyl-ACP + CoA <-> acyl carrier protein + fa6coa,Iso-C16:0 CoA Isohexadecanoyl-CoA in the cytosol. 14-methyl-pentadecanoyl-ACP[acyl-carrier-protein] transferase (EC 2.3.1.180), encoded by A17Q_RS14705 or A17Q_RS10110.
- 15-methyl-hexa-decanoyl-ACP + CoA <-> acyl carrier protein + fa11coa, Iso-C17:0 CoA Isoheptadecanoyl-CoA in the cytosol. 15-methyl-hexa-decanoyl-ACP[acyl-carrier-protein] transferase (EC 2.3.1.180), encoded by A17Q_RS14705 or A17Q_RS10110.
- 13-methyl-tetra-decanoyl-ACP + CoA <-> acyl carrier protein + fa3coa,Iso-C15:0 CoA Isopentadecanoyl-CoA in the cytosol. 13-methyl-tetra-decanoyl-ACP[acyl-carrier-protein] transferase (EC 2.3.1.180), encoded by A17Q_RS10110 or A17Q_RS14705.
- 12-methyl-tridecanoyl-ACP + CoA <-> acyl carrier protein + fa1coa,Iso-C14:0 CoA Isotetradecanoyl-CoA in the cytosol. 12-methyl-tridecanoyl-ACP[acyl-carrier-protein] transferase (EC 2.3.1.180), encoded by A17Q_RS10110 or A17Q_RS14705.
- acyl carrier protein + Isovaleryl-CoA <-> 3-methylbutanoyl-ACP,isovaleryl-ACP + CoA in the cytosol. 3-methylbutanoyl-CoA[acyl-carrier-protein] transferase (EC 2.3.1.180), encoded by A17Q_RS14705 or A17Q_RS10110.
- CoA + Palmitoyl-ACP (n-C16:0ACP) <-> acyl carrier protein + Palmitoyl-CoA (n-C16:0CoA) in the cytosol. hexadecanoyl-ACP[acyl-carrier-protein] transferase (EC 2.3.1.180), encoded by A17Q_RS10110 or A17Q_RS14705.
- CoA + Octadecanoyl-ACP (n-C18:0ACP) <-> acyl carrier protein + Stearoyl-CoA (n-C18:0CoA) in the cytosol. stearyl-ACP[acyl-carrier-protein] transferase (EC 2.3.1.180), encoded by A17Q_RS14705 or A17Q_RS10110.
- CoA + Myristoyl-ACP (n-C14:0ACP) <-> acyl carrier protein + Tetradecanoyl-CoA (n-C14:0CoA) in the cytosol. tetradecanoyl-ACP[acyl-carrier-protein] transferase (EC 2.3.1.180), encoded by A17Q_RS14705 or A17Q_RS10110.
- 1-tetradecanoyl-sn-glycerol 3-phosphate + Tetradecanoyl-CoA (n-C14:0CoA) -> CoA + 1,2-ditetradecanoyl-sn-glycerol 3-phosphate in the cytosol. myristoyl-1-acylglycerol-3-phosphate O-acyltransferase (EC 2.3.1.51), encoded by A17Q_RS04475 or WP_000965712.1 or WP_001443202.1.
- CTP + H+ + 1,2-ditetradecanoyl-sn-glycerol 3-phosphate -> CDP-1,2-ditetradecanoylglycerol + Diphosphate in the cytosol. CDP-diacylglycerol synthetase (n-C14:0) (EC 2.7.7.41), encoded by A17Q_RS13155 or WP_000922440.1 or A17Q_RS22160.
- CDP-1,2-ditetradecanoylglycerol + H2O -> CMP + 2 H+ + 1,2-ditetradecanoyl-sn-glycerol 3-phosphate in the cytosol. CDP-Diacylglycerol pyrophostatase (n-C14:0) (EC 3.6.1.26), encoded by A17Q_RS21365 or WP_001298413.1.
- CDP-1,2-ditetradecanoylglycerol + Glycerol 3-phosphate -> CMP + H+ + Phosphatidylglycerophosphate (ditetradecanoyl, n-C14:0) in the cytosol. Phosphatidylglycerol synthase (n-C14:0) (EC 2.7.8.5), encoded by WP_001160187.1 or A17Q_RS13160 or A17Q_RS10710.
- H2O + Phosphatidylglycerophosphate (ditetradecanoyl, n-C14:0) -> Phosphatidylglycerol (ditetradecanoyl, n-C14:0) + phosphate in the cytosol. phosphatidylglycerol phosphate phosphatase (n-C14:0) (EC 3.1.3.27), encoded by (A17Q_RS18145 or WP_000154049.1) or (WP_001256548.1 or A17Q_RS13545).
- 2 Phosphatidylglycerol (ditetradecanoyl, n-C14:0) <-> cardiolipin (tetratetradecanoyl, n-C14:0) + Glycerol in the cytosol. myristoyl-cardiolipin synthase (EC 2.7.8.-), encoded by A17Q_RS13690 or A17Q_RS16605.
- 2 Phosphatidylglycerol (dihexadecanoyl, n-C16:0) <-> cardiolipin (tetrahexadecanoyl, n-C16:0) + Glycerol in the cytosol. palmitoyl-cardiolipin synthase (EC 2.7.8.-), encoded by A17Q_RS13690 or A17Q_RS16605.
- 2 Phosphatidylglycerol (dioctadecanoyl, n-C18:0) <-> cardiolipin (tetraoctadecanoyl, n-C18:0) + Glycerol in the cytosol. stearoyl-cardiolipin synthase (EC 2.7.8.-), encoded by A17Q_RS16605 or A17Q_RS13690.
- 2 Phosphatidylglycerol (12-methyl-tetradecanoyl, anteiso-C15) <-> cardiolipin (12-methyl-tetradecanoyl, anteiso-C15) + Glycerol in the cytosol. anteisopentadecanoyl-cardiolipin synthase (EC 2.7.8.-), encoded by A17Q_RS13690 or A17Q_RS16605.
- 2 Phosphatidylglycerol (14-methyl-hexadecanoyl, anteiso-C17) <-> cardiolipin (14-methyl-hexadecanoyl, anteiso-C17) + Glycerol in the cytosol. anteisoheptadecanoyl-cardiolipin synthase (EC 2.7.8.-), encoded by A17Q_RS16605 or A17Q_RS13690.
- 2 Phosphatidylglycerol (12-methyltridecanoyl, iso-C14) <-> cardiolipin (12-methyl-tridecanoyl, iso-C14) + Glycerol in the cytosol. isotetradecanoyl-cardiolipin synthase (EC 2.7.8.-), encoded by A17Q_RS16605 or A17Q_RS13690.
- 2 Phosphatidylglycerol (13-methyltetradecanoyl, iso-C15) <-> cardiolipin (13-methyl-tetradecanoyl, iso-C15) + Glycerol in the cytosol. isopentadecanoyl-cardiolipin synthase (EC 2.7.8.-), encoded by A17Q_RS13690 or A17Q_RS16605.
- 2 Phosphatidylglycerol (14-methylpentadecanoyl, iso-C16) <-> cardiolipin (14-methyl-pentadecanoyl, iso-C16) + Glycerol in the cytosol. isohexadecanoyl-cardiolipin synthase (EC 2.7.8.-), encoded by A17Q_RS13690 or A17Q_RS16605.
- 2 Phosphatidylglycerol (15-methyl-hexadecanoyl, iso-C17) <-> cardiolipin (15-methyl-hexadecanoyl, iso-C17) + Glycerol in the cytosol. isoheptadecanoyl-cardiolipin synthase (EC 2.7.8.-), encoded by A17Q_RS16605 or A17Q_RS13690.
- Glycerol + NAD+ -> glycerone + H+ + NADH in the cytosol. Glycerol dehydrogenase (EC 1.1.1.6), encoded by (A17Q_RS17435 or WP_000374004.1 or A17Q_RS21205) or (A17Q_RS21205 or A17Q_RS17435 or WP_000374004.1).
- ATP + Glycerol -> ADP + Glycerol 3-phosphate + H+ in the cytosol. Glycerol Kinase (EC 2.7.1.30), encoded by A17Q_RS21325 or WP_000136799.1.
- Dodecanoyl-ACP (n-C12:0ACP) + Glycerol 3-phosphate -> 1-acyl-sn-glycerol 3-phosphate(2-) + acyl carrier protein in the cytosol. glycerol-3-phosphate acyltransferase (C12:0) (EC 2.3.1.15), encoded by (WP_001272796.1 or A17Q_RS20710) or (A17Q_RS04225 and A17Q_RS14715).
- 1-acyl-sn-glycerol 3-phosphate(2-) + Dodecanoyl-ACP (n-C12:0ACP) -> acyl carrier protein + 1,2-didodecanoyl-sn-glycerol 3-phosphate in the cytosol. 1-tetradecanoyl-sn-glycerol 3-phosphate O-acyltransferase (n-C12:0) (EC 2.3.1.51), encoded by WP_000965712.1 or WP_001443202.1 or A17Q_RS04475.
- CTP + H+ + 1,2-didodecanoyl-sn-glycerol 3-phosphate -> CDP-1,2-didodecanoylglycerol + Diphosphate in the cytosol. CDP-diacylglycerol synthetase (n-C12:0) (EC 2.7.7.41), encoded by A17Q_RS13155 or A17Q_RS22160 or WP_000922440.1.
- CDP-1,2-didodecanoylglycerol + H2O -> CMP + 2 H+ + 1,2-didodecanoyl-sn-glycerol 3-phosphate in the cytosol. CDP-Diacylglycerol pyrophostatase (n-C12:0) (EC 3.6.1.26), encoded by WP_001298413.1 or A17Q_RS21365.
- CDP-1,2-didodecanoylglycerol + Glycerol 3-phosphate -> CMP + H+ + Phosphatidylglycerophosphate (didodecanoyl, n-C12:0) in the cytosol. Phosphatidylglycerol synthase (n-C12:0) (EC 2.7.8.5), encoded by A17Q_RS10710 or A17Q_RS13160 or WP_001160187.1.
- H2O + Phosphatidylglycerophosphate (didodecanoyl, n-C12:0) -> Phosphatidylglycerol (didodecanoyl, n-C12:0) + phosphate in the cytosol. phosphatidylglycerol phosphate phosphatase (n-C14:0) (EC 3.1.3.27), encoded by (WP_000154049.1 or A17Q_RS18145) or (A17Q_RS13545 or WP_001256548.1).
- CDP-1,2-didodecanoylglycerol + L-serine -> CMP + H+ + phosphatidylserine (didodecanoyl, n-C12:0) in the cytosol. Phosphatidylserine syntase (n-C12:0) (EC 2.7.8.8), encoded by A17Q_RS07030.
- H+ + phosphatidylserine (didodecanoyl, n-C12:0) -> CO2 + phosphatidylethanolamine (didodecanoyl, n-C12:0) in the cytosol. Phosphatidylserine decarboxylase (n-C12:0) (EC 4.1.1.65), encoded by A17Q_RS20010.
- 1-acyl-sn-glycerol 3-phosphate(2-) + H2O -> laurate + Glycerol 3-phosphate + H+ in the cytosol. Lysophospholipase L1 (2-acylglycerophosphotidate, n-C12:0) (EC 3.1.1.5), encoded by WP_000487654.1 or A17Q_RS00370.
- Glycerol 3-phosphate + Myristoyl-ACP (n-C14:0ACP) -> 1-tetradecanoyl-sn-glycerol 3-phosphate + acyl carrier protein in the cytosol. glycerol-3-phosphate acyltransferase (C14:0) (EC 2.3.1.15), encoded by (WP_001272796.1 or A17Q_RS20710) or (A17Q_RS04225 and A17Q_RS14715).
- 1-tetradecanoyl-sn-glycerol 3-phosphate + Myristoyl-ACP (n-C14:0ACP) -> acyl carrier protein + 1,2-ditetradecanoyl-sn-glycerol 3-phosphate in the cytosol. 1-tetradecanoyl-sn-glycerol 3-phosphate O-acyltransferase (n-C14:0) (EC 2.3.1.51), encoded by A17Q_RS04475 or WP_001443202.1 or WP_000965712.1.
- 1-tetradecanoyl-sn-glycerol 3-phosphate + H2O -> Glycerol 3-phosphate + H+ + tetradecanoate (n-C14:0) in the cytosol. Lysophospholipase L1 (2-acylglycerophosphotidate, n-C14:0) (EC 3.1.1.5), encoded by WP_000487654.1 or A17Q_RS00370.
- Glycerol 3-phosphate + cis-tetradec-7-enoyl-[acyl-carrier protein] (n-C14:1) -> 1-tetradec-7-enoyl-sn-glycerol 3-phosphate + acyl carrier protein in the cytosol. glycerol-3-phosphate acyltransferase (C14:1) (EC 2.3.1.15), encoded by (A17Q_RS20710 or WP_001272796.1) or (A17Q_RS04225 and A17Q_RS14715).
- 1-tetradec-7-enoyl-sn-glycerol 3-phosphate + cis-tetradec-7-enoyl-[acyl-carrier protein] (n-C14:1) -> acyl carrier protein + 1,2-ditetradec-7-enoyl-sn-glycerol 3-phosphate in the cytosol. 1-tetradec-7-enoyl-sn-glycerol 3-phosphate O-acyltransferase (n-C14:1) (EC 2.3.1.51), encoded by WP_001443202.1 or WP_000965712.1 or A17Q_RS04475.
- CTP + H+ + 1,2-ditetradec-7-enoyl-sn-glycerol 3-phosphate -> CDP-1,2-ditetradec-7-enoylglycerol + Diphosphate in the cytosol. CDP-diacylglycerol synthetase (n-C14:1) (EC 2.7.7.41), encoded by A17Q_RS22160 or WP_000922440.1 or A17Q_RS13155.
- CDP-1,2-ditetradec-7-enoylglycerol + H2O -> CMP + 2 H+ + 1,2-ditetradec-7-enoyl-sn-glycerol 3-phosphate in the cytosol. CDP-Diacylglycerol pyrophostatase (n-C14:1) (EC 3.6.1.26), encoded by WP_001298413.1 or A17Q_RS21365.
- CDP-1,2-ditetradec-7-enoylglycerol + Glycerol 3-phosphate -> CMP + H+ + Phosphatidylglycerophosphate (ditetradec-7-enoyl, n-C14:1) in the cytosol. Phosphatidylglycerol synthase (n-C14:1) (EC 2.7.8.5), encoded by WP_001160187.1 or A17Q_RS13160 or A17Q_RS10710.
- H2O + Phosphatidylglycerophosphate (ditetradec-7-enoyl, n-C14:1) -> Phosphatidylglycerol (ditetradec-7-enoyl, n-C14:1) + phosphate in the cytosol. phosphatidylglycerol phosphate phosphatase (n-C14:1) (EC 3.1.3.27), encoded by (WP_000154049.1 or A17Q_RS18145) or (WP_001256548.1 or A17Q_RS13545).
- CDP-1,2-ditetradec-7-enoylglycerol + L-serine -> CMP + H+ + phosphatidylserine (ditetradec-7-enoyl, n-C14:1) in the cytosol. Phosphatidylserine syntase (n-C14:1) (EC 2.7.8.8), encoded by A17Q_RS07030.
- H+ + phosphatidylserine (ditetradec-7-enoyl, n-C14:1) -> CO2 + phosphatidylethanolamine (ditetradec-7-enoyl, n-C14:1) in the cytosol. Phosphatidylserine decarboxylase (n-C14:1) (EC 4.1.1.65), encoded by A17Q_RS20010.
- 1-tetradec-7-enoyl-sn-glycerol 3-phosphate + H2O -> Glycerol 3-phosphate + H+ + tetradecenoate (n-C14:1) in the cytosol. Lysophospholipase L1 (2-acylglycerophosphotidate, n-C14:1) (EC 3.1.1.5), encoded by WP_000487654.1 or A17Q_RS00370.
- Glycerol 3-phosphate + Palmitoyl-ACP (n-C16:0ACP) -> 1-hexadecanoyl-sn-glycerol 3-phosphate + acyl carrier protein in the cytosol. glycerol-3-phosphate acyltransferase (C16:0) (EC 2.3.1.15), encoded by (WP_001272796.1 or A17Q_RS20710) or (A17Q_RS04225 and A17Q_RS14715).
- 1-hexadecanoyl-sn-glycerol 3-phosphate + Palmitoyl-CoA (n-C16:0CoA) -> CoA + 1,2-dihexadecanoyl-sn-glycerol 3-phosphate in the cytosol. palmitoyl-1-acylglycerol-3-phosphate O-acyltransferase (EC 2.3.1.51), encoded by A17Q_RS04475 or WP_001443202.1 or WP_000965712.1.
- CTP + H+ + 1,2-dihexadecanoyl-sn-glycerol 3-phosphate -> CDP-1,2-dihexadecanoylglycerol + Diphosphate in the cytosol. CDP-diacylglycerol synthetase (n-C16:0) (EC 2.7.7.41), encoded by WP_000922440.1 or A17Q_RS22160 or A17Q_RS13155.
- CDP-1,2-dihexadecanoylglycerol + H2O -> CMP + 2 H+ + 1,2-dihexadecanoyl-sn-glycerol 3-phosphate in the cytosol. CDP-Diacylglycerol pyrophostatase (n-C16:0) (EC 3.6.1.26), encoded by WP_001298413.1 or A17Q_RS21365.
- CDP-1,2-dihexadecanoylglycerol + Glycerol 3-phosphate -> CMP + H+ + Phosphatidylglycerophosphate (dihexadecanoyl, n-C16:0) in the cytosol. Phosphatidylglycerol synthase (n-C16:0) (EC 2.7.8.5), encoded by WP_001160187.1 or A17Q_RS10710 or A17Q_RS13160.
- H2O + Phosphatidylglycerophosphate (dihexadecanoyl, n-C16:0) -> Phosphatidylglycerol (dihexadecanoyl, n-C16:0) + phosphate in the cytosol. phosphatidylglycerol phosphate phosphatase (n-C16:0) (EC 3.1.3.27), encoded by (WP_000154049.1 or A17Q_RS18145) or (WP_001256548.1 or A17Q_RS13545).
- CDP-1,2-dihexadecanoylglycerol + L-serine -> CMP + H+ + phosphatidylserine (dihexadecanoyl, n-C16:0) in the cytosol. Phosphatidylserine syntase (n-C16:0) (EC 2.7.8.8), encoded by A17Q_RS07030.
- H+ + phosphatidylserine (dihexadecanoyl, n-C16:0) -> CO2 + phosphatidylethanolamine (dihexadecanoyl, n-C16:0) in the cytosol. Phosphatidylserine decarboxylase (n-C16:0) (EC 4.1.1.65), encoded by A17Q_RS20010.
- 1-hexadecanoyl-sn-glycerol 3-phosphate + Palmitoyl-ACP (n-C16:0ACP) -> acyl carrier protein + 1,2-dihexadecanoyl-sn-glycerol 3-phosphate in the cytosol. 1-hexadecanoyl-sn-glycerol 3-phosphate O-acyltransferase (n-C16:0) (EC 2.3.1.51), encoded by A17Q_RS04475 or WP_001443202.1 or WP_000965712.1.
- 1-hexadecanoyl-sn-glycerol 3-phosphate + H2O -> Glycerol 3-phosphate + H+ + Hexadecanoate (n-C16:0) in the cytosol. Lysophospholipase L1 (2-acylglycerophosphotidate, n-C16:0) (EC 3.1.1.5), encoded by WP_000487654.1 or A17Q_RS00370.
- Glycerol 3-phosphate + cis-hexadec-9-enoyl-[acyl-carrier protein] (n-C16:1) -> 1-hexadec-9-enoyl-sn-glycerol 3-phosphate + acyl carrier protein in the cytosol. glycerol-3-phosphate acyltransferase (C16:1) (EC 2.3.1.15), encoded by (A17Q_RS20710 or WP_001272796.1) or (A17Q_RS04225 and A17Q_RS14715).
- 1-hexadec-9-enoyl-sn-glycerol 3-phosphate + cis-hexadec-9-enoyl-[acyl-carrier protein] (n-C16:1) -> acyl carrier protein + 1,2-dihexadec-9-enoyl-sn-glycerol 3-phosphate in the cytosol. 1-hexadec-7-enoyl-sn-glycerol 3-phosphate O-acyltransferase (n-C16:1) (EC 2.3.1.51), encoded by A17Q_RS04475 or WP_000965712.1 or WP_001443202.1.
- CTP + H+ + 1,2-dihexadec-9-enoyl-sn-glycerol 3-phosphate -> CDP-1,2-dihexadec-9-enoylglycerol + Diphosphate in the cytosol. CDP-diacylglycerol synthetase (n-C16:1) (EC 2.7.7.41), encoded by A17Q_RS13155 or WP_000922440.1 or A17Q_RS22160.
- CDP-1,2-dihexadec-9-enoylglycerol + H2O -> CMP + 2 H+ + 1,2-dihexadec-9-enoyl-sn-glycerol 3-phosphate in the cytosol. CDP-Diacylglycerol pyrophostatase (n-C16:1) (EC 3.6.1.26), encoded by WP_001298413.1 or A17Q_RS21365.
- CDP-1,2-dihexadec-9-enoylglycerol + Glycerol 3-phosphate -> CMP + H+ + Phosphatidylglycerophosphate (dihexadec-9-enoyl, n-C16:1) in the cytosol. Phosphatidylglycerol synthase (n-C16:1) (EC 2.7.8.5), encoded by A17Q_RS13160 or A17Q_RS10710 or WP_001160187.1.
- H2O + Phosphatidylglycerophosphate (dihexadec-9-enoyl, n-C16:1) -> Phosphatidylglycerol (dihexadec-9-enoyl, n-C16:1) + phosphate in the cytosol. phosphatidylglycerol phosphate phosphatase (n-C16:1) (EC 3.1.3.27), encoded by (WP_000154049.1 or A17Q_RS18145) or (A17Q_RS13545 or WP_001256548.1).
- CDP-1,2-dihexadec-9-enoylglycerol + L-serine -> CMP + H+ + phosphatidylserine (dihexadec-9-enoyl, n-C16:1) in the cytosol. Phosphatidylserine syntase (n-C16:1) (EC 2.7.8.8), encoded by A17Q_RS07030.
- H+ + phosphatidylserine (dihexadec-9-enoyl, n-C16:1) -> CO2 + phosphatidylethanolamine (dihexadec-9enoyl, n-C16:1) in the cytosol. Phosphatidylserine decarboxylase (n-C16:1) (EC 4.1.1.65), encoded by A17Q_RS20010.
- 1-hexadec-9-enoyl-sn-glycerol 3-phosphate + H2O -> Glycerol 3-phosphate + H+ + Hexadecenoate (n-C16:1) in the cytosol. Lysophospholipase L1 (2-acylglycerophosphotidate, n-C16:1) (EC 3.1.1.5), encoded by WP_000487654.1 or A17Q_RS00370.
- Glycerol 3-phosphate + Octadecanoyl-ACP (n-C18:0ACP) -> 1-octadecanoyl-sn-glycerol 3-phosphate + acyl carrier protein in the cytosol. glycerol-3-phosphate acyltransferase (C18:0) (EC 2.3.1.15), encoded by (A17Q_RS20710 or WP_001272796.1) or (A17Q_RS04225 and A17Q_RS14715).
- 1-octadecanoyl-sn-glycerol 3-phosphate + Stearoyl-CoA (n-C18:0CoA) -> CoA + 1,2-dioctadecanoyl-sn-glycerol 3-phosphate in the cytosol. stearoyl-1-acylglycerol-3-phosphate O-acyltransferase (EC 2.3.1.51), encoded by A17Q_RS04475 or WP_001443202.1 or WP_000965712.1.
- CTP + H+ + 1,2-dioctadecanoyl-sn-glycerol 3-phosphate -> CDP-1,2-dioctadecanoylglycerol + Diphosphate in the cytosol. CDP-diacylglycerol synthetase (n-C18:0) (EC 2.7.7.41), encoded by A17Q_RS13155 or WP_000922440.1 or A17Q_RS22160.
- CDP-1,2-dioctadecanoylglycerol + H2O -> CMP + 2 H+ + 1,2-dioctadecanoyl-sn-glycerol 3-phosphate in the cytosol. CDP-Diacylglycerol pyrophostatase (n-C18:0) (EC 3.6.1.26), encoded by A17Q_RS21365 or WP_001298413.1.
- CDP-1,2-dioctadecanoylglycerol + Glycerol 3-phosphate -> CMP + H+ + Phosphatidylglycerophosphate (dioctadecanoyl, n-C18:0) in the cytosol. Phosphatidylglycerol synthase (n-C18:0) (EC 2.7.8.5), encoded by WP_001160187.1 or A17Q_RS10710 or A17Q_RS13160.
- H2O + Phosphatidylglycerophosphate (dioctadecanoyl, n-C18:0) -> Phosphatidylglycerol (dioctadecanoyl, n-C18:0) + phosphate in the cytosol. phosphatidylglycerol phosphate phosphatase (n-C18:0) (EC 3.1.3.27), encoded by (A17Q_RS18145 or WP_000154049.1) or (A17Q_RS13545 or WP_001256548.1).
- CDP-1,2-dioctadecanoylglycerol + L-serine -> CMP + H+ + phosphatidylserine (dioctadecanoyl, n-C18:0) in the cytosol. Phosphatidylserine syntase (n-C18:0) (EC 2.7.8.8), encoded by A17Q_RS07030.
- H+ + phosphatidylserine (dioctadecanoyl, n-C18:0) -> CO2 + phosphatidylethanolamine (dioctadecanoyl, n-C18:0) in the cytosol. Phosphatidylserine decarboxylase (n-C18:0) (EC 4.1.1.65), encoded by A17Q_RS20010.
- 1-octadecanoyl-sn-glycerol 3-phosphate + Octadecanoyl-ACP (n-C18:0ACP) -> acyl carrier protein + 1,2-dioctadecanoyl-sn-glycerol 3-phosphate in the cytosol. 1-octadecanoyl-sn-glycerol 3-phosphate O-acyltransferase (n-C18:0) (EC 2.3.1.51), encoded by A17Q_RS04475 or WP_001443202.1 or WP_000965712.1.
- 1-octadecanoyl-sn-glycerol 3-phosphate + H2O -> Glycerol 3-phosphate + H+ + octadecanoate (n-C18:0) in the cytosol. Lysophospholipase L1 (2-acylglycerophosphotidate, n-C18:0) (EC 3.1.1.5), encoded by WP_000487654.1 or A17Q_RS00370.
- Glycerol 3-phosphate + cis-octadec-11-enoyl-[acyl-carrier protein] (n-C18:1) -> 1-octadec-11-enoyl-sn-glycerol 3-phosphate + acyl carrier protein in the cytosol. glycerol-3-phosphate acyltransferase (C18:1) (EC 2.3.1.15), encoded by (WP_001272796.1 or A17Q_RS20710) or (A17Q_RS04225 and A17Q_RS14715).
- 1-octadec-11-enoyl-sn-glycerol 3-phosphate + cis-octadec-11-enoyl-[acyl-carrier protein] (n-C18:1) -> acyl carrier protein + 1,2-dioctadec-11-enoyl-sn-glycerol 3-phosphate in the cytosol. 1-octadec-7-enoyl-sn-glycerol 3-phosphate O-acyltransferase (n-C18:1) (EC 2.3.1.51), encoded by A17Q_RS04475 or WP_001443202.1 or WP_000965712.1.
- CTP + H+ + 1,2-dioctadec-11-enoyl-sn-glycerol 3-phosphate -> CDP-1,2-dioctadec-11-enoylglycerol + Diphosphate in the cytosol. CDP-diacylglycerol synthetase (n-C18:1) (EC 2.7.7.41), encoded by A17Q_RS22160 or WP_000922440.1 or A17Q_RS13155.
- CDP-1,2-dioctadec-11-enoylglycerol + H2O -> CMP + 2 H+ + 1,2-dioctadec-11-enoyl-sn-glycerol 3-phosphate in the cytosol. CDP-Diacylglycerol pyrophostatase (n-C18:1) (EC 3.6.1.26), encoded by WP_001298413.1 or A17Q_RS21365.
- CDP-1,2-dioctadec-11-enoylglycerol + Glycerol 3-phosphate -> CMP + H+ + Phosphatidylglycerophosphate (dioctadec-11-enoyl, n-C18:1) in the cytosol. Phosphatidylglycerol synthase (n-C18:1) (EC 2.7.8.5), encoded by A17Q_RS13160 or A17Q_RS10710 or WP_001160187.1.
- H2O + Phosphatidylglycerophosphate (dioctadec-11-enoyl, n-C18:1) -> Phosphatidylglycerol (dioctadec-11-enoyl, n-C18:1) + phosphate in the cytosol. phosphatidylglycerol phosphate phosphatase (n-C18:1) (EC 3.1.3.27), encoded by (WP_000154049.1 or A17Q_RS18145) or (WP_001256548.1 or A17Q_RS13545).
- CDP-1,2-dioctadec-11-enoylglycerol + L-serine -> CMP + H+ + phosphatidylserine (dioctadec-11-enoyl, n-C18:1) in the cytosol. Phosphatidylserine syntase (n-C18:1) (EC 2.7.8.8), encoded by A17Q_RS07030.
- H+ + phosphatidylserine (dioctadec-11-enoyl, n-C18:1) -> CO2 + phosphatidylethanolamine (dioctadec-11-enoyl, n-C18:1) in the cytosol. Phosphatidylserine decarboxylase (n-C18:1) (EC 4.1.1.65), encoded by A17Q_RS20010.
- 1-octadec-11-enoyl-sn-glycerol 3-phosphate + H2O -> Glycerol 3-phosphate + H+ + octadecenoate (n-C18:1) in the cytosol. Lysophospholipase L1 (2-acylglycerophosphotidate, n-C18:1) (EC 3.1.1.5), encoded by A17Q_RS00370 or WP_000487654.1.
- fa4coa,Anteiso-C15:0 CoA Anteisopentadecanoyl-CoA + Glycerol 3-phosphate + H+ -> 1-anteisopentadecanoyl-sn-glycerol 3-phosphate (12-methyl-tetradecanoyl, anteiso-C15) + CoA in the cytosol. anteisopentadecanoyl-glycerol-3-phosphate O-acyltransferase (EC 2.3.1.15), encoded by (WP_001272796.1 or A17Q_RS20710) or (A17Q_RS14715 and A17Q_RS04225).
- 1-anteisopentadecanoyl-sn-glycerol 3-phosphate (12-methyl-tetradecanoyl, anteiso-C15) + fa4coa,Anteiso-C15:0 CoA Anteisopentadecanoyl-CoA -> CoA + H+ + 1,2-dianteisopentadecanoyl-sn-glycerol 3-phosphate (12-methyl-tetradecanoyl, anteiso-C15) in the cytosol. anteisopentadecanoyl-1-acylglycerol-3-phosphate O-acyltransferase (EC 2.3.1.51), encoded by A17Q_RS04475 or WP_001443202.1 or WP_000965712.1.
- CTP + H+ + 1,2-dianteisopentadecanoyl-sn-glycerol 3-phosphate (12-methyl-tetradecanoyl, anteiso-C15) -> CDP-1,2-dianteisopentadecanoylglycerol (12-methyl-tetradecanoyl, anteiso-C15) + Diphosphate in the cytosol. anteisopentadecanoyl-phosphatidate cytidylyltransferase (EC 2.7.7.41), encoded by A17Q_RS13155 or A17Q_RS22160 or WP_000922440.1.
- CDP-1,2-dianteisopentadecanoylglycerol (12-methyl-tetradecanoyl, anteiso-C15) + Glycerol 3-phosphate -> CMP + H+ + Phosphatidylglycerophosphate (12-methyl-tetradecanoyl, anteiso-C15) in the cytosol. anteisopentadecanoyl-CDPdiacylglycerolsn-glycerol-3-phosphate 3-phosphatidyltransferase (EC 2.7.8.5), encoded by A17Q_RS13160 or A17Q_RS10710 or WP_001160187.1.
- H2O + Phosphatidylglycerophosphate (12-methyl-tetradecanoyl, anteiso-C15) -> Phosphatidylglycerol (12-methyl-tetradecanoyl, anteiso-C15) + phosphate in the cytosol. anteisopentadecanoyl-Phosphatidylglycerophosphate phosphohydrolase (EC 3.1.3.27), encoded by (WP_000154049.1 or A17Q_RS18145) or (WP_001256548.1 or A17Q_RS13545).
- CDP-1,2-dianteisopentadecanoylglycerol (12-methyl-tetradecanoyl, anteiso-C15) + L-serine -> CMP + H+ + Phosphatidylserine (12-methyl-tetradecanoyl, anteiso-C15) in the cytosol. anteisopentadecanoyl-CDPdiacylglycerol-serine O-phosphatidyltransferase (EC 2.7.8.8), encoded by A17Q_RS07030.
- H+ + Phosphatidylserine (12-methyl-tetradecanoyl, anteiso-C15) -> CO2 + Phosphatidylethanolamine (12-methyl-tetradecanoyl, anteiso-C15) in the cytosol. anteisopentadecanoyl-phosphatidylserine decarboxylase (EC 4.1.1.65), encoded by A17Q_RS20010.
- fa12coa,Anteiso-C17:0 CoA Anteisoheptadecanoyl-CoA + Glycerol 3-phosphate -> 1-anteisoheptadecanoyl-sn-glycerol 3-phosphate (14-methyl-hexadecanoyl, anteiso-C17) + CoA in the cytosol. anteisoheptadecanoyl-glycerol-3-phosphate O-acyltransferase (EC 2.3.1.15), encoded by (A17Q_RS20710 or WP_001272796.1) or (A17Q_RS14715 and A17Q_RS04225).
- 1-anteisoheptadecanoyl-sn-glycerol 3-phosphate (14-methyl-hexadecanoyl, anteiso-C17) + fa12coa,Anteiso-C17:0 CoA Anteisoheptadecanoyl-CoA -> CoA + 1,2-dianteisoheptadecanoyl-sn-glycerol 3-phosphate (14-methyl-hexadecanoyl, anteiso-C17) in the cytosol. anteisoheptadecanoyl-1-acylglycerol-3-phosphate O-acyltransferase (EC 2.3.1.51), encoded by A17Q_RS04475 or WP_001443202.1 or WP_000965712.1.
- CTP + H+ + 1,2-dianteisoheptadecanoyl-sn-glycerol 3-phosphate (14-methyl-hexadecanoyl, anteiso-C17) -> CDP-1,2-dianteisoheptadecanoylglycerol (14-methyl-hexadecanoyl, anteiso-C17) + Diphosphate in the cytosol. anteisoheptadecanoyl-phosphatidate cytidylyltransferase (EC 2.7.7.41), encoded by A17Q_RS13155 or WP_000922440.1 or A17Q_RS22160.
- CDP-1,2-dianteisoheptadecanoylglycerol (14-methyl-hexadecanoyl, anteiso-C17) + Glycerol 3-phosphate -> CMP + H+ + Phosphatidylglycerophosphate (14-methyl-hexadecanoyl, anteiso-C17) in the cytosol. anteisoheptadecanoyl-CDPdiacylglycerolsn-glycerol-3-phosphate 3-phosphatidyltransferase (EC 2.7.8.5), encoded by A17Q_RS13160 or A17Q_RS10710 or WP_001160187.1.
- H2O + Phosphatidylglycerophosphate (14-methyl-hexadecanoyl, anteiso-C17) -> Phosphatidylglycerol (14-methyl-hexadecanoyl, anteiso-C17) + phosphate in the cytosol. anteisoheptadecanoyl-Phosphatidylglycerophosphate phosphohydrolase (EC 3.1.3.27), encoded by (WP_000154049.1 or A17Q_RS18145) or (A17Q_RS13545 or WP_001256548.1).
- CDP-1,2-dianteisoheptadecanoylglycerol (14-methyl-hexadecanoyl, anteiso-C17) + L-serine -> CMP + H+ + Phosphatidylserine (14-methyl-hexadecanoyl, anteiso-C17) in the cytosol. anteisoheptadecanoyl-CDPdiacylglycerol-serine O-phosphatidyltransferase (EC 2.7.8.8), encoded by A17Q_RS07030.

Subsystem: Glycerophospholipid metabolism